The Consensus Genome-Scale Metabolic Model of Yeast (hongzhonglu/digital_cell_course): Fatty acid degradation
Organism: Saccharomyces cerevisiae S288C
38 reactions and 2 genes.

- 2 acetyl-CoA ⇌ acetoacetyl-CoA + CoA in the cytoplasm. acetyl-CoA C-acetyltransferase (EC 2.3.1.9), encoded by ERG10 [YPL028W].
- 2 acetyl-CoA ⇌ acetoacetyl-CoA + CoA in the mitochondrion. acetyl-CoA C-acetyltransferase (EC 2.3.1.9), encoded by ERG10 [YPL028W].
- H2O + trans-dec-2-enoyl-CoA → (R)-3-hydroxydecanoyl-CoA in the peroxisome. 2-enoyl-CoA hydratase (3-hydroxydecanoyl-CoA) (EC 1.1.1.n12, 4.2.1.119), encoded by FOX2 [YKR009C]. PMID 12697341.
- (R)-3-hydroxydecanoyl-CoA + NAD → 3-oxodecanoyl-CoA + H+ + NADH in the peroxisome. 3-hydroxyacyl-CoA dehydrogenase (3-oxodecanoyl-CoA) (EC 1.1.1.n12, 4.2.1.119), encoded by FOX2 [YKR009C]. PMID 12697341.
- H2O + trans-dodec-2-enoyl-CoA → (R)-3-hydroxylauroyl-CoA in the peroxisome. 2-enoyl-CoA hydratase (3-hydroxydodecanoyl-CoA) (EC 1.1.1.n12, 4.2.1.119), encoded by FOX2 [YKR009C]. PMID 12697341.
- (R)-3-hydroxylauroyl-CoA + NAD → 3-oxolauroyl-CoA + H+ + NADH in the peroxisome. 3-hydroxyacyl-CoA dehydrogenase (3-oxododecanoyl-CoA) (EC 1.1.1.n12, 4.2.1.119), encoded by FOX2 [YKR009C]. PMID 12697341.
- H2O + trans-tetradec-2-enoyl-CoA → (S)-3-hydroxytetradecanoyl-CoA in the peroxisome. 2-enoyl-CoA hydratase (3-hydroxytetradecanoyl-CoA) (EC 1.1.1.n12, 4.2.1.119), encoded by FOX2 [YKR009C]. PMID 12697341.
- (S)-3-hydroxytetradecanoyl-CoA + NAD → 3-oxotetradecanoyl-CoA + H+ + NADH in the peroxisome. 3-hydroxyacyl-CoA dehydrogenase (3-oxotetradecanoyl-CoA) (EC 1.1.1.n12, 4.2.1.119), encoded by FOX2 [YKR009C].
- H2O + hexadec-2-enoyl-CoA → (S)-3-hydroxypalmitoyl-CoA in the peroxisome. 2-enoyl-CoA hydratase (3-hydroxyhexadecanoyl-CoA) (EC 1.1.1.n12, 4.2.1.119), encoded by FOX2 [YKR009C]. PMID 12697341.
- (S)-3-hydroxypalmitoyl-CoA + NAD → 3-oxopalmitoyl-CoA + H+ + NADH in the peroxisome. 3-hydroxyacyl-CoA dehydrogenase (3-oxohexadecanoyl-CoA) (EC 1.1.1.n12, 4.2.1.119), encoded by FOX2 [YKR009C]. PMID 12697341.
- H2O + trans-octadec-2-enoyl-CoA → 3-hydroxyoctadecanoyl-CoA in the peroxisome. 2-enoyl-CoA hydratase (3-hydroxyoctadecanoyl-CoA) (EC 1.1.1.n12, 4.2.1.119), encoded by FOX2 [YKR009C]. PMID 12697341.
- 3-hydroxyoctadecanoyl-CoA + NAD → 3-oxooctadecanoyl-CoA + H+ + NADH in the peroxisome. 3-hydroxyacyl-CoA dehydrogenase (3-oxooctadecanoyl-CoA) (EC 1.1.1.n12, 4.2.1.119), encoded by FOX2 [YKR009C]. PMID 12697341.
- H2O + trans-hexacos-2-enoyl-CoA → (S)-3-hydroxyhexacosanoyl-CoA in the peroxisome. 2-enoyl-CoA hydratase (3-hydroxyhexacosanoyl-CoA) (EC 1.1.1.n12, 4.2.1.119), encoded by FOX2 [YKR009C]. PMID 12697341.
- (S)-3-hydroxyhexacosanoyl-CoA + NAD → 3-oxohexacosanoyl-CoA + H+ + NADH in the peroxisome. 3-hydroxyacyl-CoA dehydrogenase (3-oxohexacosanoyl-CoA) (EC 1.1.1.n12, 4.2.1.119), encoded by FOX2 [YKR009C]. PMID 12697341.
- H2O + but-2-enoyl-CoA → 4 H+ + (R)-3-hydroxybutanoyl-CoA in the peroxisome. 2-enoyl-CoA hydratase (3-hydroxybutanoyl-CoA) (EC 1.1.1.n12, 4.2.1.119), encoded by FOX2 [YKR009C]. PMID 12697341. model.S(608,948) curated (PR #222)
- NAD + (R)-3-hydroxybutanoyl-CoA → H+ + NADH + acetoacetyl-CoA in the peroxisome. 3-hydroxyacyl-CoA dehydrogenase (3-oxobutanoyl-CoA) (EC 1.1.1.n12, 4.2.1.119), encoded by FOX2 [YKR009C]. PMID 12697341.
- H2O + trans-hex-2-enoyl-CoA → (R)-3-hydroxyhexanoyl-CoA in the peroxisome. 2-enoyl-CoA hydratase (3-hydroxyhexanoyl-CoA) (EC 1.1.1.n12, 4.2.1.119), encoded by FOX2 [YKR009C]. PMID 12697341.
- NAD + (R)-3-hydroxyhexanoyl-CoA → H+ + NADH + 3-oxohexanoyl-CoA in the peroxisome. 3-hydroxyacyl-CoA dehydrogenase (3-oxohexanoyl-CoA) (EC 1.1.1.n12, 4.2.1.119), encoded by FOX2 [YKR009C]. PMID 12697341.
- 4 H+ + H2O + trans-oct-2-enoyl-CoA → (R)-3-hydroxyoctanoyl-CoA in the peroxisome. 2-enoyl-CoA hydratase (3-hydroxyoctanoyl-CoA) (EC 1.1.1.n12, 4.2.1.119), encoded by FOX2 [YKR009C]. PMID 12697341. MetaNetX ID curated (PR #220) | model.S(608,950) curated (PR #222)
- NAD + (R)-3-hydroxyoctanoyl-CoA → H+ + NADH + 3-oxooctanoyl-CoA in the peroxisome. 3-hydroxyacyl-CoA dehydrogenase (3-oxooctanoyl-CoA) (EC 1.1.1.n12, 4.2.1.119), encoded by FOX2 [YKR009C]. PMID 12697341.
- H2O + trans-icos-2-enoyl-CoA → (R)-3-hydroxyicosanoyl-CoA in the peroxisome. 2-enoyl-CoA hydratase (3-hydroxyicosanoyl-CoA) (EC 1.1.1.n12, 4.2.1.119), encoded by FOX2 [YKR009C]. PMID 12697341.
- NAD + (R)-3-hydroxyicosanoyl-CoA → H+ + NADH + 3-oxoicosanoyl-CoA in the peroxisome. 3-hydroxyacyl-CoA dehydrogenase (3-oxoicosanoyl-CoA) (EC 1.1.1.n12, 4.2.1.119), encoded by FOX2 [YKR009C]. PMID 12697341.
- H2O + trans-docos-2-enoyl-CoA → (R)-3-hydroxydocosanoyl-CoA in the peroxisome. 2-enoyl-CoA hydratase (3-hydroxydocosanoyl-CoA) (EC 1.1.1.n12, 4.2.1.119), encoded by FOX2 [YKR009C]. PMID 12697341.
- NAD + (R)-3-hydroxydocosanoyl-CoA → H+ + NADH + 3-oxodocosanoyl-CoA in the peroxisome. 3-hydroxyacyl-CoA dehydrogenase (3-oxodocosanoyl-CoA) (EC 1.1.1.n12, 4.2.1.119), encoded by FOX2 [YKR009C]. PMID 12697341.
- H2O + trans-tetracos-2-enoyl-CoA → (R)-3-hydroxytetracosanoyl-CoA in the peroxisome. 2-enoyl-CoA hydratase (3-hydroxytetracosanoyl-CoA) (EC 1.1.1.n12, 4.2.1.119), encoded by FOX2 [YKR009C]. PMID 12697341. MetaNetX ID curated (PR #220)
- NAD + (R)-3-hydroxytetracosanoyl-CoA → H+ + NADH + 3-oxotetracosanoyl-CoA in the peroxisome. 3-hydroxyacyl-CoA dehydrogenase (3-oxotetracosanoyl-CoA) (EC 1.1.1.n12, 4.2.1.119), encoded by FOX2 [YKR009C]. PMID 12697341.
- H2O + trans-2,cis-9-hexadecadienoyl-CoA → (R)-3-hydroxy-cis-hexadec-9-enoyl-CoA in the peroxisome. 2-enoyl-CoA hydratase (3-hydroxy-cis-hexadec-9-enoyl-CoA) (EC 1.1.1.n12, 4.2.1.119), encoded by FOX2 [YKR009C]. PMID 12697341.
- NAD + (R)-3-hydroxy-cis-hexadec-9-enoyl-CoA → H+ + NADH + 3-oxo-cis-hexadec-9-enoyl-CoA in the peroxisome. 3-hydroxyacyl-CoA dehydrogenase (3-oxo-cis-hexadec-9-enoyl-CoA) (EC 1.1.1.n12, 4.2.1.119), encoded by FOX2 [YKR009C]. PMID 12697341.
- H2O + trans-2,cis-7-tetradecadienoyl-CoA → (R)-3-hydroxy-cis-tetradec-7-enoyl-CoA in the peroxisome. 2-enoyl-CoA hydratase (3-hydroxy-cis-tetradec-7-enoyl-CoA) (EC 1.1.1.n12, 4.2.1.119), encoded by FOX2 [YKR009C]. PMID 12697341.
- NAD + (R)-3-hydroxy-cis-tetradec-7-enoyl-CoA → H+ + NADH + 3-oxo-cis-tetradec-7-enoyl-CoA in the peroxisome. 3-hydroxyacyl-CoA dehydrogenase (3-oxo-cis-tetradec-7-enoyl-CoA) (EC 1.1.1.n12, 4.2.1.119), encoded by FOX2 [YKR009C]. PMID 12697341.
- H2O + trans-2,cis-5-dodecadienoyl-CoA → (R)-3-hydroxy-cis-dodec-5-enoyl-CoA in the peroxisome. 2-enoyl-CoA hydratase (3-hydroxy-cis-dodec-5-enoyl-CoA) (EC 1.1.1.n12, 4.2.1.119), encoded by FOX2 [YKR009C]. PMID 12697341.
- NAD + (R)-3-hydroxy-cis-dodec-5-enoyl-CoA → H+ + NADH + 3-oxo-cis-dodec-5-enoyl-CoA in the peroxisome. 3-hydroxyacyl-CoA dehydrogenase (3-oxo-cis-dodec-5-enoyl-CoA) (EC 1.1.1.n12, 4.2.1.119), encoded by FOX2 [YKR009C]. PMID 12697341.
- 4 H+ + H2O + trans-2,cis-9-octadecadienoyl-CoA → (R)-3-hydroxy-cis-octadec-9-enoyl-CoA in the peroxisome. 2-enoyl-CoA hydratase (3-hydroxy-cis-octadec-9-enoyl-CoA) (EC 1.1.1.n12, 4.2.1.119), encoded by FOX2 [YKR009C]. PMID 12697341. model.S(608,957) curated (PR #222)
- NAD + (R)-3-hydroxy-cis-octadec-9-enoyl-CoA → H+ + NADH + 3-oxo-cis-octadec-9-enoyl-CoA in the peroxisome. 3-hydroxyacyl-CoA dehydrogenase (3-oxo-cis-octadec-9-enoyl-CoA) (EC 1.1.1.n12, 4.2.1.119), encoded by FOX2 [YKR009C]. PMID 12697341.
- H2O + trans-2,cis-7-hexadecadienoyl-CoA → (R)-3-hydroxy-cis-hexadec-7-enoyl-CoA in the peroxisome. 2-enoyl-CoA hydratase (3-hydroxy-cis-hexadec-7-enoyl-CoA) (EC 1.1.1.n12, 4.2.1.119), encoded by FOX2 [YKR009C]. PMID 12697341.
- NAD + (R)-3-hydroxy-cis-hexadec-7-enoyl-CoA → H+ + NADH + 3-oxo-cis-hexadec-7-enoyl-CoA in the peroxisome. 3-hydroxyacyl-CoA dehydrogenase (3-oxo-cis-hexadec-7-enoyl-CoA) (EC 1.1.1.n12, 4.2.1.119), encoded by FOX2 [YKR009C]. PMID 12697341.
- H2O + trans-2,cis-5-tetradecadienoyl-CoA → (R)-3-hydroxy-cis-tetradec-5-enoyl-CoA in the peroxisome. 2-enoyl-CoA hydratase (3-hydroxy-cis-tetradec-5-enoyl-CoA) (EC 1.1.1.n12, 4.2.1.119), encoded by FOX2 [YKR009C]. PMID 12697341.
- NAD + (R)-3-hydroxy-cis-tetradec-5-enoyl-CoA → H+ + NADH + 3-oxo-cis-tetradec-5-enoyl-CoA in the peroxisome. 3-hydroxyacyl-CoA dehydrogenase (3-oxo-cis-tetradec-5-enoyl-CoA) (EC 1.1.1.n12, 4.2.1.119), encoded by FOX2 [YKR009C]. PMID 12697341.

Genes: FOX2, ERG10